Transport, solvent extrusion in an organism or community that the file does not name
Subsystem of SRR9206423.asm1 (Gibbons-Lab/2021_microbiome_course_data), a genome-scale metabolic model of an organism or community that the file does not name. It holds 14 reactions and 8 genes.
The model file names no subsystems; reactions are grouped by the subsystem or pathway that their identifiers have in BiGG, VMH, KEGG or MetaCyc, so a group may be only a fragment of its pathway.

- Ampicillin [cytosol] + H+ [periplasm] → Ampicillin [extracellular space] + H+ [cytosol]. Ampicilin  transport out via proton antiport TtgABC system  cytoplasmexternal, encoded by k141_52_113 or (k141_133_79 and k141_27_23 and k141_27_24).
- Ampicillin [periplasm] + H+ [periplasm] → Ampicillin [extracellular space] + H+ [cytosol]. Ampicilin  transport out via proton antiport TtgABC system  periplasmexternal, encoded by k141_52_113 or (k141_133_79 and k141_27_23 and k141_27_24).
- Chloramphenicol [cytosol] + H+ [periplasm] → Chloramphenicol [extracellular space] + H+ [cytosol]. Chloramphenicol extrusion, encoded by k141_52_113 or (k141_133_79 and k141_27_23 and k141_27_24).
- Formaldehyde [cytosol] + H+ [periplasm] → Formaldehyde [extracellular space] + H+ [cytosol]. Formaldehyde extrusion pump, encoded by k141_33_131 and k141_33_132 and k141_33_133.
- Formaldehyde [cytosol] + H+ [periplasm] → Formaldehyde [periplasm] + H+ [cytosol]. Formaldehyde extrusion  pp, encoded by k141_72_28.
- H+ [periplasm] + Indole [cytosol] → H+ [cytosol] + Indole [extracellular space]. Indole transport out via proton antiport  cytosolexternal, encoded by k141_52_113 or (k141_133_79 and k141_27_23 and k141_27_24).
- H+ [periplasm] + Indole [periplasm] → H+ [cytosol] + Indole [extracellular space]. Indole transport out via proton antiport  periplasmexternal, encoded by k141_52_113 or (k141_133_79 and k141_27_23 and k141_27_24).
- H+ [periplasm] + M-Xylene [cytosol] → H+ [cytosol] + M-Xylene [extracellular space]. M xylene  transport out via proton antiport  cytosolexternal, encoded by k141_52_113 or (k141_133_79 and k141_27_23 and k141_27_24).
- H+ [periplasm] + M-Xylene [periplasm] → H+ [cytosol] + M-Xylene [extracellular space]. M xylene transport out via proton antiport  periplasmexternal, encoded by k141_52_113 or (k141_133_79 and k141_27_23 and k141_27_24).
- H+ [periplasm] + P-methyltoluene [cytosol] → H+ [cytosol] + P-methyltoluene [extracellular space]. P xylene  transport out via proton antiport  cytosolexternal, encoded by k141_52_113 or (k141_133_79 and k141_27_23 and k141_27_24).
- H+ [periplasm] + P-methyltoluene [periplasm] → H+ [cytosol] + P-methyltoluene [extracellular space]. P xylene transport out via proton antiport  periplasmexternal, encoded by k141_52_113 or (k141_133_79 and k141_27_23 and k141_27_24).
- H+ [periplasm] + Toluene [cytosol] → H+ [cytosol] + Toluene [extracellular space]. Toluene  transport out via proton antiport  cytosolexternal, encoded by k141_52_113 or (k141_133_79 and k141_27_23 and k141_27_24).
- H+ [periplasm] + Toluene [periplasm] → H+ [cytosol] + Toluene [extracellular space]. Toluene transport out via proton antiport  periplasmexternal, encoded by k141_52_113 or (k141_133_79 and k141_27_23 and k141_27_24).
- H+ [periplasm] + Tetracycline [cytosol] → H+ [cytosol] + Tetracycline [extracellular space]. Tetracycline transport via TtgABC  system, encoded by k141_52_113 or (k141_133_79 and k141_27_23 and k141_27_24).

Genes: k141_52_113, k141_133_79, k141_27_23, k141_27_24, k141_33_131, k141_33_132, k141_33_133, k141_72_28